AGORA2 Escherichia coli KTE161: NAD metabolism
Organism: Escherichia coli KTE161
20 reactions and 27 genes.

- L-aspartate + H2O + O2 -> Hydrogen peroxide + Ammonium + Oxaloacetate in the cytosol. L-aspartate oxidase (EC 1.4.3.16), encoded by A31G_RS00090 or WP_001094491.1.
- L-aspartate + Fumarate -> H+ + Iminoaspartate + Succinate in the cytosol. L-aspartate oxidase (EC 1.4.3.16), no gene assigned.
- Dihydroxyacetone phosphate + Iminoaspartate -> 2 H2O + phosphate + quinolinate(2-) in the cytosol. quinolinate synthase (EC 4.1.99.-), encoded by 1182733.3.2973.peg.
- 2 H+ + 5-Phospho-alpha-D-ribose 1-diphosphate + quinolinate(2-) -> CO2 + Nicotinate D-ribonucleotide + Diphosphate in the cytosol. Nicotinate-Nucleotide Diphosphorylase (Carboxylating) (EC 2.4.2.19), encoded by 1182733.3.2201.peg.
- ATP + H+ + Nicotinate D-ribonucleotide -> Deamino-NAD+ + Diphosphate in the cytosol. Nicotinate-Nucleotide Adenylyltransferase (EC 2.7.7.1, 2.7.7.18), encoded by 1182733.3.2874_4.peg.
- ATP + Deamino-NAD+ + Ammonium -> AMP + H+ + NAD+ + Diphosphate in the cytosol. NAD synthase (nh3) (EC 6.3.1.5, 6.3.5.1), encoded by 1182733.3.4047.peg.
- ATP + Deamino-NAD+ + L-glutamine + H2O -> AMP + L-glutamate + H+ + NAD+ + Diphosphate in the cytosol. NAD Synthase (Glutamine-Hydrolysing) (EC 6.3.5.1), encoded by WP_000970102.1.
- 5,6-Dimethylbenzimidazole + Nicotinate D-ribonucleotide -> N1-(5-Phospho-alpha-D-ribosyl)-5,6-dimethylbenzimidazole + H+ + Nicotinate in the cytosol. Nicotinate-nucleotide dimethylbenzimidazole phosphoribosyltransferase (EC 2.4.2.21), encoded by WP_001193830.1 or A31G_RS02985.
- H+ + Nicotinate + 5-Phospho-alpha-D-ribose 1-diphosphate -> Nicotinate D-ribonucleotide + Diphosphate in the cytosol. NAPRTase (EC 2.4.2.11), encoded by A31G_RS08235 or WP_001307697.1.
- H2O + Nicotinate D-ribonucleotide -> Nicotinate D-ribonucleoside + phosphate in the cytosol. Nicotinate D-Ribonucleotide Phosphohydrolase (EC 3.1.3.-, 3.1.3.5), encoded by A31G_RS10605.
- H+ + Nicotinate + alpha-D-Ribose 1-phosphate <-> Nicotinate D-ribonucleoside + phosphate in the cytosol. nucleotide phosphatase (EC 2.4.2.1), encoded by A31G_RS13390 or (WP_000224879.1 or WP_000084573.1).
- L-aspartate + O2 -> Hydrogen peroxide + H+ + Iminoaspartate in the cytosol. L-aspartate oxidase (EC 1.4.3.16), encoded by 1182733.3.4934.peg.
- ATP + NAD+ -> ADP + H+ + NADP+ in the cytosol. NAD Kinase (EC 2.7.1.23), encoded by A31G_RS22780.
- dTTP + NAD+ -> dTDP + H+ + NADP+ in the cytosol. NAD kinase (dTTP) (EC 2.7.1.23), encoded by A31G_RS22780.
- H2O + NADP+ -> NAD+ + phosphate in the cytosol. NADP phosphatase (EC 3.1.3.-, 3.1.3.1, 3.1.3.2), encoded by WP_001373153.1.
- ATP + H+ + NMN -> NAD+ + Diphosphate in the cytosol. nicotinamide-nucleotide adenylyltransferase (EC 2.7.7.1, 2.7.7.18), encoded by A31G_RS13360 or A31G_RS09790.
- ADP + H+ + NMN -> ATP + N-Ribosylnicotinamide in the cytosol. NMN phosphatase (EC 3.1.3.2), encoded by A31G_RS13360 or A31G_RS13205.
- phosphate + N-Ribosylnicotinamide <-> H+ + Nicotinamide + alpha-D-Ribose 1-phosphate in the cytosol. Purine-Nucleoside Phosphorylase (EC 2.4.2.-, 2.4.2.1), encoded by A31G_RS13390 or (WP_000224879.1 or WP_000084573.1).
- H2O + Nicotinamide -> Nicotinate + Ammonium in the cytosol. nicotinamidase (EC 3.5.1.19), encoded by A31G_RS04130.
- NAD+ + NADPH <-> NADH + NADP+ in the cytosol. NAD(P) transhydrogenase (B-specific) (EC 1.6.1.1), encoded by (WP_001120810.1 or A31G_RS15710) or A31G_RS04955 or (WP_000014036.1 or A31G_RS04960).